One subsystem of HOT1A3_carveme_annotations_nogap_model_SEED_model (wosnat/HOT1A3-model), a genome-scale metabolic model of an organism or community that the file does not name: 8 reactions and 9 genes.
The model file names no subsystems; reactions are grouped by the subsystem or pathway that their identifiers have in BiGG, VMH, KEGG or MetaCyc, so a group may be only a fragment of its pathway.

1. acetyl CoA 3 methyl 2 oxobutanoate C acetyltransferase thioester hydrolysing carboxymethyl forming, EC 2.3.3.13, 4.1.3.12
   H2O + Acetyl-CoA + 3-Methyl-2-oxobutanoate → CoA + H+ + 2-Isopropylmalate  (cytosol_0)
   Genes: ACZ81_RS04565

2. 2-Isopropylmalate hydro-lyase, EC 4.2.1.33
   2-Isopropylmalate ⇌ H2O + 2-Isopropylmaleate  (cytosol_0)
   Genes: ACZ81_RS04555 or ACZ81_RS04550

3. 3-Isopropylmalate hydro-lyase, EC 4.2.1.33
   3-Isopropylmalate ⇌ H2O + 2-Isopropylmaleate  (cytosol_0)
   Genes: ACZ81_RS04550 or ACZ81_RS04555

4. 3-Isopropylmalate:NAD+ oxidoreductase, EC 1.1.1.85
   NAD + 3-Isopropylmalate ⇌ NADH + H+ + 2-isopropyl-3-oxosuccinate  (cytosol_0)
   Genes: ACZ81_RS04560 or ACZ81_RS04740

5. 2-Oxo-4-methyl-3-carboxypentanoate decarboxylation
   H+ + 2-isopropyl-3-oxosuccinate → CO2 + 4MOP  (cytosol_0)
   Genes: ACZ81_RS04740 or ACZ81_RS04560

6. 2 3 Dihydroxy 3 methylpentanoate hydro lyase, EC 4.2.1.9
   2,3-Dihydroxy-3-methylvalerate → H2O + 3MOP  (cytosol_0)
   Genes: ACZ81_RS19600

7. pyruvate 2 oxobutanoate acetaldehydetransferase decarboxylating, EC 2.2.1.6
   Pyruvate + H+ + 2-Oxobutyrate → CO2 + 2-Aceto-2-hydroxybutanoate  (cytosol_0)
   Genes: ACZ81_RS02225 or ACZ81_RS02230

8. pyruvate pyruvate acetaldehydetransferase decarboxylating, EC 2.2.1.6, 4.1.3.18
   2 Pyruvate + H+ → CO2 + (2S)-2-hydroxy-2-methyl-3-oxobutanoate  (cytosol_0)
   Genes: ACZ81_RS02230 or ACZ81_RS18265 or ACZ81_RS02225

Subsystem: Valine, leucine and isoleucine biosynthesis